Path2Models BMID000000141954: Geraniol degradation
Organism: Salmonella typhimurium (strain 4/74)
4 reactions and 3 genes.
The model assigns no subsystems; reactions are grouped by the KEGG pathway of their KEGG reaction, so a group may be only a fragment of its pathway. Arrows are two-way because the pipeline did not curate directions.

1. 3-methylcrotonyl-CoA:acetyl-CoA C-acyltransferase, EC 2.3.1.16
   CoA + 5-methyl-3-oxo-4-hexenoyl-CoA <=> acetyl-CoA(4-) + 3-methylbut-2-enoyl-CoA  (intracellular)
   Genes: STM474_2488
   KEGG R08095

2. 7-methyl-3-oxo-6-octenoyl-CoA:acetyl-CoA C-acyltransferase, EC 2.3.1.-, 2.3.1.16
   CoA + 7-methyl-3-oxooct-6-enoyl-CoA OK <=> acetyl-CoA(4-) + 5-methylhex-4-enoyl-CoA  (intracellular)
   Genes: STM474_2488
   KEGG R08091

3. 3-hydroxy-5-methylhex-4-enoyl-CoA:NAD+ oxidoreductase, EC 1.1.1.35
   H(+) + NADH(2-) + 5-methyl-3-oxo-4-hexenoyl-CoA <=> 3-hydroxy-5-methylhex-4-enoyl-CoA + NAD(+)  (intracellular)
   Genes: STM474_2487 or STM474_4161
   KEGG R08094

4. 3-hydroxy-5-methylhex-4-enoyl-CoA hydro-lyase, EC 4.2.1.-, 4.2.1.17
   H2O + (2E)-5-methylhexa-2,4-dienoyl-CoA <=> 3-hydroxy-5-methylhex-4-enoyl-CoA  (intracellular)
   Genes: STM474_2487 or STM474_4161
   KEGG R08093